Carbohydrates and related molecules in an organism or community that the file does not name
Subsystem of SRR9220350.asm1 (Gibbons-Lab/2021_microbiome_course_data), a genome-scale metabolic model of an organism or community that the file does not name. It holds 16 reactions and 13 genes.
The model file names no subsystems; reactions are grouped by the subsystem or pathway that their identifiers have in BiGG, VMH, KEGG or MetaCyc, so a group may be only a fragment of its pathway.

- H2O + NAD+ + Propanal => 2 H+ + NADH + Propionate (n-C3:0) in the cytosol. Aldehyde dehydrogenase  propanal  NAD, encoded by k141_149_13.
- Aminoacetaldehyde C2H5NO + H2O + NAD+ => Glycine + 2 H+ + NADH in the cytosol. Aldehyde dehydrogenase  aminoacetaldehyde  NAD, encoded by k141_149_13.
- H2O + NAD+ + Pentanal => 2 H+ + NADH + Pentanoate in the cytosol. Aldehyde dehydrogenase  pentanal  NAD (EC 1.2.1.19, 1.2.1.24, 1.2.1.3), encoded by k141_149_13.
- H2O + Hexanal + NAD+ => 2 H+ + Hexanoate (n-C6:0) + NADH in the cytosol. Aldehyde dehydrogenase  hexanal  NAD (EC 1.2.1.3, 1.2.1.36, 1.2.1.48, 1.2.1.5), encoded by k141_149_13.
- Cellobiose + H2O => 2 D-Glucose in the extracellular space. Beta glucosidase  cellobiose (EC 3.2.1.21, 3.2.1.74), encoded by k141_143_38 or k141_200_8.
- H2O + Alpha Methyl D glucoside => D-Glucose + Methanol in the extracellular space. Beta glucosidase  methyl alpha D glucoside (EC 3.2.1.21), encoded by k141_200_8.
- H2O + Beta Methylglucoside => D-Glucose + Methanol in the extracellular space. Beta glucosidase (EC 3.2.1.21), encoded by k141_200_8.
- D Galactarate => 5 Dehydro 4 deoxy D glucarate + H2O in the cytosol. Galactarate dehydratase (EC 4.2.1.42), encoded by k141_188_20.
- 5 Dehydro 4 deoxy D glucarate => 2 Hydroxy 3 oxopropanoate + Pyruvate in the cytosol. 5 dehydro 4 deoxyglucarate aldolase (EC 4.1.2.20), no gene assigned.
- (R)-Glycerate + NAD+ <=> 2 Hydroxy 3 oxopropanoate + H+ + NADH in the cytosol. 2 hydroxy 3 oxopropionate reductase  NAD (EC 1.1.1.60), encoded by k141_188_23.
- D-Glucarate => 5 Dehydro 4 deoxy D glucarate + H2O in the cytosol. Glucarate dehydratase (EC 4.2.1.40), encoded by k141_230_11.
- 2 Glyoxylate + H+ => 2 Hydroxy 3 oxopropanoate + CO2 in the cytosol. Glyoxalate carboligase (EC 4.1.1.47), encoded by k141_71_37.
- 2-Inosose + ATP => ADP + Dihydroxyacetone phosphate + 2 H+ + Malonate semialdehyde in the cytosol. Inositol catabolic reactions  lumped, encoded by k141_188_9 and k141_51_87.
- Beta D glucose 6 phosphate <=> Beta D Glucose 1 phosphate in the cytosol. B phosphoglucomutase (EC 5.4.2.6), encoded by k141_198_34 or k141_45_47.
- H2O + Salicin 6-phosphate => 2 Hydroxymethyl phenol + D-Glucose 6-phosphate in the cytosol. Salicin 6 phosphate glucohydrolase (EC 3.2.1.86), encoded by k141_130_63 or k141_143_38 or (k141_130_63 and k141_143_38).
- H+ + L-tartrate => CO2 + (R)-Glycerate in the cytosol. Tartrate decarboxylase (EC 4.1.1.73), encoded by k141_88_163.